One subsystem of Roseibacterium-elongatum (paromita98/RECONSTRUCTION-OF-GENOME-SCALE-METABOLIC-MODEL), a genome-scale metabolic model of Roseicyclus elongatus: 5 reactions and 9 genes.

- 2 H+ + NADH + beta-Alanine <=> H2O + NAD + 3-Aminopropanal in the cytosol. 3-aminopropanal:NAD+ oxidoreductase (EC 1.2.1.3, 1.1.1.70), encoded by NZ_CP004372_1_1262271_1260901 or NZ_CP004372_1_1632638_1631514 or NZ_CP004372_1_2198519_2197092 or NZ_CP004372_1_3537424_3536006 or NZ_CP004372_1_561584_560139 or NZ_CP004372_1_776110_774680.
- 2-Oxoglutarate + Putrescine => L-Glutamate + 4-Aminobutanal in the cytosol. putrescine:2-oxoglutarate aminotransferase (EC 2.6.1.82), encoded by NZ_CP004372_1_1843550_1842387.
- H2O + NAD + 4-Aminobutanal => 2 H+ + NADH + GABA in the cytosol. 4-aminobutanal:NAD+ 1-oxidoreductase (EC 1.2.1.3, 1.1.1.70), encoded by NZ_CP004372_1_1262271_1260901 or NZ_CP004372_1_2198519_2197092 or NZ_CP004372_1_3537424_3536006 or NZ_CP004372_1_561584_560139 or NZ_CP004372_1_776110_774680.
- 4-Aminobutanal <=> H2O + 1-Pyrroline in the cytosol. rxn05118 (EC 2.6.1.82), encoded by NZ_CP004372_1_1843550_1842387.
- 2 H2O + NAD + 1-Pyrroline => 2 H+ + NADH + GABA in the cytosol. 1-pyrroline dehydrogenase (EC 1.2.1.19, 1.5.1.35), encoded by NZ_CP004372_1_2198498_2197077 or NZ_CP004372_1_561563_560139.

Subsystem: putrescine degradation I